Pathway: Biosynthesis of secondary metabolites - Listeria monocytogenes CLIP 80459 (serotype 4b) (part 2 of 2)
KEGG pathway lmc01110
Organism: Listeria monocytogenes CLIP 80459 (serotype 4b) (Prokaryotes > Bacteria > Bacilli > Listeria)
Projected from a reference pathway through KEGG orthologs, so not all of it need apply to this organism.

[Further reactions]
- Acetyl-CoA <=> Malonyl-CoA. ATP + Acetyl-CoA + HCO3- <=> ADP + Orthophosphate + Malonyl-CoA (R00742, EC 6.4.1.2). Catalysed by acetyl-CoA carboxylase, biotin carboxylase subunit: Lm4b_01365; acetyl-CoA carboxylase carboxyl transferase subunit alpha: accA (Lm4b_01583); acetyl-CoA carboxylase carboxyl transferase subunit beta: accD (Lm4b_01584); acetyl-CoA carboxylase biotin carboxyl carrier protein: Lm4b_01364.
- Acetate <=> Acetyl-CoA. ATP + Acetate + CoA <=> AMP + Diphosphate + Acetyl-CoA (R00235, EC 6.2.1.1). Catalysed by acetyl-CoA synthetase: Lm4b_02694.
- cis-beta-D-Glucosyl-2-hydroxycinnamate <=> cis-2-Hydroxycinnamate. cis-beta-D-Glucosyl-2-hydroxycinnamate + H2O <=> cis-2-Hydroxycinnamate + D-Glucose (R04998, EC 3.2.1.21). Catalysed by beta-glucosidase: Lm4b_01743, Lm4b_02757; beta-glucosidase: Lm4b_00391.
- Malonyl-CoA <=> Dodecanoyl-[acyl-carrier protein]. Malonyl-CoA + Acetyl-CoA <=> Dodecanoyl-[acyl-carrier protein] (R11671). Catalysed by 3-oxoacyl-[acyl-carrier protein] reductase: Lm4b_01403, fabG (Lm4b_01823), Lm4b_02788; enoyl-[acyl-carrier protein] reductase I: Lm4b_00990; [acyl-carrier-protein] S-malonyltransferase: fabD.
- L-Aspartate <=> Oxaloacetate. L-Aspartate + 2-Oxoglutarate <=> Oxaloacetate + L-Glutamate (R00355, EC 2.6.1.1). Catalysed by aspartate aminotransferase: aspB.
- Phosphoenolpyruvate + Glycerone <=> Pyruvate + Glycerone phosphate (R01012, EC 2.7.1.121). Catalysed by phosphoenolpyruvate---glycerone phosphotransferase subunit DhaK: Lm4b_00366, Lm4b_02668.
- sn-Glycerol 1-phosphate <=> Heptaprenylglyceryl phosphate. sn-Glycerol 1-phosphate + all-trans-Heptaprenyl diphosphate <=> Heptaprenylglyceryl phosphate + Diphosphate (R12699, EC 2.5.1.-). Catalysed by heptaprenylglyceryl phosphate synthase: Lm4b_01774.
- Heptaprenylglycerol <=> Diacetylheptaprenylglycerol. Heptaprenylglycerol + 2 Acetyl-CoA <=> Diacetylheptaprenylglycerol + 2 CoA (R12701, EC 2.3.1.-). Catalysed by heptaprenylglycerol acetyltransferase: Lm4b_02449.
- Pyruvate <=> Phosphoenolpyruvate. ATP + Pyruvate <=> ADP + Phosphoenolpyruvate (R00200, EC 2.7.1.40). Catalysed by pyruvate kinase: pykA (Lm4b_01581).
- Pyruvate <=> Acetyl-CoA. Pyruvate + CoA + NAD+ <=> Acetyl-CoA + CO2 + NADH + H+ (R00209, EC 1.2.1.104). Catalysed by pyruvate dehydrogenase E1 component subunit alpha: pdhA (Lm4b_01072); pyruvate dehydrogenase E1 component subunit beta: PdhB (Lm4b_01073); dihydrolipoyl dehydrogenase: PdhD, Lm4b_01380; pyruvate dehydrogenase E2 component (dihydrolipoyllysine-residue acetyltransferase): pdhC (Lm4b_01074).
- Pyruvate <=> Acetyl-CoA. 2 Reduced ferredoxin + Acetyl-CoA + CO2 + 2 H+ <=> 2 Oxidized ferredoxin + Pyruvate + CoA (R01196, EC 1.2.7.1). Catalysed by pyruvate-ferredoxin/flavodoxin oxidoreductase: nifJ (Lm4b_00845).
- L-Tyrosine <=> 3-(4-Hydroxyphenyl)pyruvate. L-Tyrosine + 2-Oxoglutarate <=> 3-(4-Hydroxyphenyl)pyruvate + L-Glutamate (R00734, EC 2.6.1.1, 2.6.1.9). Catalysed by aspartate aminotransferase: aspB; histidinol-phosphate aminotransferase: hisC.
- Dimethylallyl diphosphate <=> tRNA containing 6-isopentenyladenosine. Dimethylallyl diphosphate + tRNA adenine <=> Diphosphate + tRNA containing 6-isopentenyladenosine (R01122, EC 2.5.1.75). Catalysed by tRNA dimethylallyltransferase: miaA (Lm4b_01303).
- Dimethylallyl diphosphate <=> 1-Hydroxy-2-methyl-2-butenyl 4-diphosphate. Dimethylallyl diphosphate + 2 Oxidized ferredoxin + H2O <=> 1-Hydroxy-2-methyl-2-butenyl 4-diphosphate + 2 Reduced ferredoxin + 2 H+ (R08210, EC 1.17.7.4). Catalysed by 4-hydroxy-3-methylbut-2-en-1-yl diphosphate reductase: Lm4b_01461.
- Menaquinone <=> Menaquinol. Menaquinone + H+ + NADH <=> Menaquinol + NAD+ (R02964, EC 1.6.5.2). Catalysed by NAD(P)H dehydrogenase (quinone): Lm4b_01805; NAD(P)H dehydrogenase (quinone): unnamed protein product (Lm4b_00464).
- Phylloquinol <=> Phylloquinone. Phylloquinone + NADH + H+ <=> Phylloquinol + NAD+ (R03816, EC 1.6.5.2). Catalysed by NAD(P)H dehydrogenase (quinone): Lm4b_01805; NAD(P)H dehydrogenase (quinone): unnamed protein product.
- (S)-2-Acetolactate <=> (R)-Acetoin. (S)-2-Acetolactate <=> (R)-Acetoin + CO2 (R02948, EC 4.1.1.5). Catalysed by acetolactate decarboxylase: Lm4b_02004.
- 2-Oxoglutarate <=> Succinyl-CoA. 2-Oxoglutarate + CoA + NAD+ <=> Succinyl-CoA + CO2 + NADH + H+ (R08549, EC 1.2.1.105). Catalysed by dihydrolipoyl dehydrogenase: PdhD, Lm4b_01380.
- L-Glutamate <=> 2-Oxoglutarate. 2 L-Glutamate + NADP+ <=> L-Glutamine + 2-Oxoglutarate + NADPH + H+ (R00114, EC 1.4.1.13). Catalysed by glutamate synthase (NADPH) large chain: Lm4b_01748; glutamate synthase (NADPH) small chain: Lm4b_01747.
- L-Glutamate <=> L-Glutamyl 5-phosphate. ATP + L-Glutamate <=> ADP + L-Glutamyl 5-phosphate (R00239, EC 2.7.2.11). Catalysed by glutamate 5-kinase: proB (Lm4b_01270).
- L-Glutamate <=> N-Acetyl-L-glutamate. Acetyl-CoA + L-Glutamate <=> CoA + N-Acetyl-L-glutamate (R00259, EC 2.3.1.1). Catalysed by glutamate N-acetyltransferase / amino-acid N-acetyltransferase: argJ (Lm4b_01601).
- N-Acetyl-L-glutamate <=> N-Acetyl-L-glutamate 5-phosphate. ATP + N-Acetyl-L-glutamate <=> ADP + N-Acetyl-L-glutamate 5-phosphate (R02649, EC 2.7.2.8). Catalysed by acetylglutamate kinase: argB (Lm4b_01600).
- Uroporphyrinogen I <=> Coproporphyrinogen I. Uroporphyrinogen I <=> Coproporphyrinogen I + 4 CO2 (R04972, EC 4.1.1.37). Catalysed by uroporphyrinogen decarboxylase: hemE.
- Coproporphyrinogen III <=> Coproporphyrin III. Coproporphyrinogen III + 3 Oxygen <=> Coproporphyrin III + 3 Hydrogen peroxide (R04178, EC 1.3.3.15). Catalysed by protoporphyrinogen/coproporphyrinogen III oxidase: Lm4b_00902.
- Heme <=> Heme O. Heme + H2O + trans,trans-Farnesyl diphosphate <=> Heme O + Diphosphate (R07411, EC 2.5.1.141). Catalysed by heme o synthase: ctaB (Lm4b_02078).
- Heme O <=> Heme A. Heme O + H2O + 2 Acceptor <=> Heme A + 2 Reduced acceptor (R07412, EC 1.17.99.9). Catalysed by heme a synthase: ctaA (Lm4b_02079).
- Heme <=> 5-Oxo-delta-bilirubin. Heme + 5 Reduced acceptor + 4 Oxygen <=> 5-Oxo-delta-bilirubin + Fe2+ + Formaldehyde + 5 Acceptor + 4 H2O (R10468, EC 1.14.99.48). Catalysed by heme oxygenase (staphylobilin-producing): Lm4b_00504.
- 3-Phospho-D-glycerate <=> 3-Phospho-D-glyceroyl phosphate. ATP + 3-Phospho-D-glycerate <=> ADP + 3-Phospho-D-glyceroyl phosphate (R01512, EC 2.7.2.3). Catalysed by phosphoglycerate kinase: pgk (Lm4b_02427).
- 3-Phospho-D-glycerate <=> 3-Phosphonooxypyruvate. 3-Phospho-D-glycerate + NAD+ <=> 3-Phosphonooxypyruvate + NADH + H+ (R01513, EC 1.1.1.95). Catalysed by D-3-phosphoglycerate dehydrogenase / 2-oxoglutarate reductase: Lm4b_02797.
- L-Serine <=> Pyruvate. L-Serine <=> Pyruvate + Ammonia (R00220, EC 4.3.1.17, 4.3.1.19). Catalysed by L-serine dehydratase: Lm4b_01828, Lm4b_01829; threonine dehydratase: ilvA (Lm4b_02003).
- O-Phospho-L-serine <=> 3-Phosphonooxypyruvate. O-Phospho-L-serine + 2-Oxoglutarate <=> 3-Phosphonooxypyruvate + L-Glutamate (R04173, EC 2.6.1.52). Catalysed by phosphoserine aminotransferase: serC (Lm4b_02798).
- L-Cystathionine <=> L-Homocysteine. L-Cystathionine + H2O <=> L-Homocysteine + Ammonia + Pyruvate (R01286, EC 4.4.1.13). Catalysed by cysteine-S-conjugate beta-lyase: Lm4b_01692; cysteine-S-conjugate beta-lyase: Lm4b_02340.
- L-Homocysteine <=> L-Methionine. 5-Methyltetrahydrofolate + L-Homocysteine <=> Tetrahydrofolate + L-Methionine (R00946, EC 2.1.1.13). Catalysed by methionine synthase / methylenetetrahydrofolate reductase (NADH): Lm4b_01691.
- 2-(2'-Methylthio)ethylmalic acid <=> 3-(2'-Methylthio)ethylmalic acid (R08620, EC 4.2.1.170). Catalysed by 3-isopropylmalate/(R)-2-methylmalate dehydratase large subunit: leuC.
- 2-Oxo-5-methylthiopentanoic acid <=> Homomethionine. 2-Oxo-5-methylthiopentanoic acid + L-Amino acid <=> Homomethionine + 2-Oxo acid (R08622, EC 2.6.1.-). Catalysed by branched-chain amino acid aminotransferase: Lm4b_00998.
- L-Homocysteine <=> L-Methionine. 5-Methyltetrahydropteroyltri-L-glutamate + L-Homocysteine <=> Tetrahydropteroyltri-L-glutamate + L-Methionine (R04405, EC 2.1.1.14). Catalysed by 5-methyltetrahydropteroyltriglutamate--homocysteine methyltransferase: Lm4b_01694.
- D-Glycerate <=> 2-Phospho-D-glycerate. D-Glycerate + ATP <=> 2-Phospho-D-glycerate + ADP (R08572, EC 2.7.1.165). Catalysed by glycerate 2-kinase: unnamed protein product (Lm4b_02710), Lm4b_02805.
- 2-Phospho-D-glycerate <=> Phosphoenolpyruvate. 2-Phospho-D-glycerate <=> Phosphoenolpyruvate + H2O (R00658, EC 4.2.1.11). Catalysed by enolase 1/2/3: eno (Lm4b_02424).
- 2-Phospho-D-glycerate <=> 3-Phospho-D-glycerate (R01518, EC 5.4.2.11, 5.4.2.12). Catalysed by 2,3-bisphosphoglycerate-dependent phosphoglycerate mutase: Lm4b_02232; 2,3-bisphosphoglycerate-independent phosphoglycerate mutase: pgm (Lm4b_02425).
- Ammonia <=> Carbamoyl phosphate. ATP + Ammonia + HCO3- <=> ADP + Carbamoyl phosphate + H2O (R00150, EC 2.7.2.2). Catalysed by carbamate kinase: Lm4b_00048.
- Ammonia <=> L-Glutamine. L-Glutamine + H2O <=> L-Glutamate + Ammonia (R00256, EC 3.5.1.2, 6.3.5.5). Catalysed by carbamoyl-phosphate synthase large subunit: pyrAB; carbamoyl-phosphate synthase small subunit: pyrAa; phosphoribosylformylglycinamidine synthase subunit PurQ / glutaminase: purL (Lm4b_01784).
- L-Proline <=> (S)-1-Pyrroline-5-carboxylate. L-Proline + NAD+ <=> (S)-1-Pyrroline-5-carboxylate + NADH + H+ (R01248, EC 1.5.1.2). Catalysed by pyrroline-5-carboxylate reductase: Lm4b_00414, Lm4b_01396.
- L-Proline <=> (S)-1-Pyrroline-5-carboxylate. L-Proline + NADP+ <=> (S)-1-Pyrroline-5-carboxylate + NADPH + H+ (R01251, EC 1.5.1.2). Catalysed by pyrroline-5-carboxylate reductase: Lm4b_00414, Lm4b_01396.
- ATP + Glycerol <=> ADP + sn-Glycerol 3-phosphate (R00847, EC 2.7.1.30). Catalysed by glycerol kinase: Lm4b_01054, Lm4b_01548.
- Links Glycerol and Glycerone. Glycerol + NAD+ <=> Glycerone + NADH + H+ (R01034, EC 1.1.1.6). Catalysed by glycerol dehydrogenase: Lm4b_00362.
- Phosphatidate <=> CDP-diacylglycerol. CTP + Phosphatidate <=> Diphosphate + CDP-diacylglycerol (R01799, EC 2.7.7.41). Catalysed by phosphatidate cytidylyltransferase: cdsA (Lm4b_01324).
- Phosphatidate <=> 1-Acyl-sn-glycerol 3-phosphate. Phosphatidate + CoA <=> 1-Acyl-sn-glycerol 3-phosphate + Acyl-CoA (R02241, EC 2.3.1.51). Catalysed by 1-acyl-sn-glycerol-3-phosphate acyltransferase: Lm4b_01658.
- Phosphatidylcholine <=> 1,2-Diacyl-sn-glycerol. Phosphatidylcholine + H2O <=> 1,2-Diacyl-sn-glycerol + Choline phosphate (R01312, EC 3.1.4.3). Catalysed by phospholipase C: plcB (Lm4b_00203).
- 1,2-Diacyl-sn-glycerol <=> Phosphatidate. ATP + 1,2-Diacyl-sn-glycerol <=> ADP + Phosphatidate (R02240, EC 2.7.1.107). Catalysed by diacylglycerol kinase (ATP): Lm4b_01767.
- Phosphatidylethanolamine <=> 1,2-Diacyl-sn-glycerol. Phosphatidylethanolamine + H2O <=> 1,2-Diacyl-sn-glycerol + Ethanolamine phosphate (R02052, EC 3.1.4.3). Catalysed by phospholipase C: plcB.
- ADP <=> ATP. ATP + NDP <=> ADP + Nucleoside triphosphate (R00331, EC 2.7.4.6). Catalysed by nucleoside-diphosphate kinase: ndk (Lm4b_01946).
- L-Glutamate 5-semialdehyde <=> L-Glutamyl 5-phosphate. L-Glutamate 5-semialdehyde + Orthophosphate + NADP+ <=> L-Glutamyl 5-phosphate + NADPH + H+ (R03313, EC 1.2.1.41). Catalysed by glutamate-5-semialdehyde dehydrogenase: proA (Lm4b_01269).
- N-Acetyl-L-glutamate 5-semialdehyde <=> N-Acetyl-L-glutamate 5-phosphate. N-Acetyl-L-glutamate 5-semialdehyde + Orthophosphate + NADP+ <=> N-Acetyl-L-glutamate 5-phosphate + NADPH + H+ (R03443, EC 1.2.1.38). Catalysed by N-acetyl-gamma-glutamyl-phosphate reductase: argC (Lm4b_01602).
- sn-Glycerol 3-phosphate <=> Glycerone phosphate. sn-Glycerol 3-phosphate + NAD+ <=> Glycerone phosphate + NADH + H+ (R00842, EC 1.1.1.94). Catalysed by glycerol-3-phosphate dehydrogenase (NAD(P)+): gpsA (Lm4b_01953).
- sn-Glycerol 3-phosphate <=> Glycerone phosphate. sn-Glycerol 3-phosphate + NADP+ <=> Glycerone phosphate + NADPH + H+ (R00844, EC 1.1.1.94). Catalysed by glycerol-3-phosphate dehydrogenase (NAD(P)+): gpsA.
- sn-Glycerol 3-phosphate <=> Glycerone phosphate. sn-Glycerol 3-phosphate + FAD <=> Glycerone phosphate + FADH2 (R00848, EC 1.1.5.3). Catalysed by glycerol-3-phosphate dehydrogenase: glpD (Lm4b_01302).
- sn-Glycerol 3-phosphate <=> 1-Acyl-sn-glycerol 3-phosphate. Acyl phosphate + sn-Glycerol 3-phosphate <=> 1-Acyl-sn-glycerol 3-phosphate + Orthophosphate (R12241, EC 2.3.1.275). Catalysed by acyl phosphate:glycerol-3-phosphate acyltransferase: unnamed protein product (Lm4b_01294).
- D-Ribulose 5-phosphate <=> D-Xylulose 5-phosphate (R01529, EC 5.1.3.1). Catalysed by ribulose-phosphate 3-epimerase: Lm4b_00521, Lm4b_00527, Lm4b_01834, Lm4b_02632, Lm4b_02634.
- 2-Polyprenyl-6-methoxy-1,4-benzoquinone <=> 2-Polyprenyl-3-methyl-6-methoxy-1,4-benzoquinone. 2-Polyprenyl-6-methoxy-1,4-benzoquinone + S-Adenosyl-L-methionine <=> 2-Polyprenyl-3-methyl-6-methoxy-1,4-benzoquinone + S-Adenosyl-L-homocysteine (R08774). Catalysed by demethylmenaquinone methyltransferase / 2-methoxy-6-polyprenyl-1,4-benzoquinol methylase: menH.
- D-Fructose 6-phosphate <=> D-Fructose 1,6-bisphosphate. ATP + D-Fructose 6-phosphate <=> ADP + D-Fructose 1,6-bisphosphate (R00756, EC 2.7.1.11). Catalysed by 6-phosphofructokinase 1: pfk (Lm4b_01582).
- D-Fructose 1,6-bisphosphate <=> Glycerone phosphate + D-Glyceraldehyde 3-phosphate (R01068, EC 4.1.2.13). Catalysed by fructose-bisphosphate aldolase, class II: Lm4b_00378, Lm4b_02157, Lm4b_02158.
- D-Glyceraldehyde 3-phosphate <=> Glycerone phosphate (R01015, EC 5.3.1.1). Catalysed by triosephosphate isomerase (TIM): Lm4b_00364, tpi (Lm4b_02426).
- D-Glyceraldehyde 3-phosphate <=> 3-Phospho-D-glyceroyl phosphate. D-Glyceraldehyde 3-phosphate + Orthophosphate + NAD+ <=> 3-Phospho-D-glyceroyl phosphate + NADH + H+ (R01061, EC 1.2.1.12). Catalysed by glyceraldehyde 3-phosphate dehydrogenase (phosphorylating): gap (Lm4b_02428).
- D-Glyceraldehyde 3-phosphate + D-Fructose 6-phosphate <=> D-Erythrose 4-phosphate + D-Xylulose 5-phosphate. D-Fructose 6-phosphate + D-Glyceraldehyde 3-phosphate <=> D-Erythrose 4-phosphate + D-Xylulose 5-phosphate (R01067, EC 2.2.1.1). Catalysed by transketolase: Lm4b_00360, Lm4b_01052, Lm4b_01053, tkt (Lm4b_01314), Lm4b_02633.
- D-Glyceraldehyde 3-phosphate + Sedoheptulose 7-phosphate <=> D-Xylulose 5-phosphate + D-Ribose 5-phosphate. Sedoheptulose 7-phosphate + D-Glyceraldehyde 3-phosphate <=> D-Ribose 5-phosphate + D-Xylulose 5-phosphate (R01641, EC 2.2.1.1). Catalysed by transketolase: Lm4b_00360, Lm4b_01052, Lm4b_01053, tkt, Lm4b_02633.
- D-Ribose 5-phosphate <=> 5-Phospho-alpha-D-ribose 1-diphosphate. ATP + D-Ribose 5-phosphate <=> AMP + 5-Phospho-alpha-D-ribose 1-diphosphate (R01049, EC 2.7.6.1). Catalysed by ribose-phosphate pyrophosphokinase: prs (Lm4b_00196), prs (Lm4b_00531).
- D-Ribose 5-phosphate <=> D-Ribulose 5-phosphate (R01056, EC 5.3.1.6). Catalysed by ribose 5-phosphate isomerase A: Lm4b_00995; ribose 5-phosphate isomerase B: Lm4b_00363, Lm4b_00520, Lm4b_02635, Lm4b_02647.
- D-Glyceraldehyde 3-phosphate + Sedoheptulose 7-phosphate <=> D-Erythrose 4-phosphate + D-Fructose 6-phosphate. Sedoheptulose 7-phosphate + D-Glyceraldehyde 3-phosphate <=> D-Erythrose 4-phosphate + D-Fructose 6-phosphate (R08575, EC 2.2.1.2). Catalysed by transaldolase: Lm4b_00361, Lm4b_02717.
- D-Fructose 6-phosphate <=> D-Fructose 1,6-bisphosphate. D-Fructose 1,6-bisphosphate + H2O <=> D-Fructose 6-phosphate + Orthophosphate (R00762, EC 3.1.3.11). Catalysed by fructose-1,6-bisphosphatase III: fbp (Lm4b_00846).
- 2-Oxoadipate <=> Glutaryl-CoA. 2-Oxoadipate + CoA + NAD+ <=> Glutaryl-CoA + CO2 + NADH + H+ (R01933, EC 1.2.1.-). Catalysed by dihydrolipoyl dehydrogenase: PdhD, Lm4b_01380.
- Indole <=> L-Tryptophan. L-Serine + Indole <=> L-Tryptophan + H2O (R00674, EC 4.2.1.20). Catalysed by tryptophan synthase alpha chain: trpA; tryptophan synthase beta chain: trpB.
- 2,3,4,5-Tetrahydrodipicolinate <=> N-Acetyl-L-2-amino-6-oxopimelate. 2,3,4,5-Tetrahydrodipicolinate + Acetyl-CoA + H2O <=> N-Acetyl-L-2-amino-6-oxopimelate + CoA (R04364, EC 2.3.1.89). Catalysed by tetrahydrodipicolinate N-acetyltransferase: Lm4b_01031.
- L-Arginine <=> L-Citrulline. L-Arginine + H2O <=> L-Citrulline + Ammonia (R00552, EC 3.5.3.6). Catalysed by arginine deiminase: Lm4b_00052.
- Agmatine <=> N-Carbamoylputrescine. Agmatine + H2O <=> N-Carbamoylputrescine + Ammonia (R01416, EC 3.5.3.12). Catalysed by agmatine deiminase: unnamed protein product (Lm4b_00047), unnamed protein product (Lm4b_00049).
- Prephenate <=> 3-(4-Hydroxyphenyl)pyruvate. Prephenate + NAD+ <=> 3-(4-Hydroxyphenyl)pyruvate + CO2 + NADH + H+ (R01728, EC 1.3.1.12). Catalysed by prephenate dehydrogenase: tyrA (Lm4b_01941).
- Isocitrate <=> Oxalosuccinate. Isocitrate + NADP+ <=> Oxalosuccinate + NADPH + H+ (R01899, EC 1.1.1.42). Catalysed by isocitrate dehydrogenase: citC (Lm4b_01577).
- Oxalosuccinate <=> 2-Oxoglutarate. Oxalosuccinate <=> 2-Oxoglutarate + CO2 (R00268, EC 1.1.1.42). Catalysed by isocitrate dehydrogenase: citC.
- (S)-Malate <=> Fumarate. (S)-Malate <=> Fumarate + H2O (R01082, EC 4.2.1.2). Catalysed by fumarate hydratase, class II: citG (Lm4b_02252).
- D-Glucose 1-phosphate <=> alpha-D-Glucose 6-phosphate (R00959, EC 5.4.2.2). Catalysed by phosphoglucomutase: Lm4b_02444.
- alpha-D-Glucose 6-phosphate <=> beta-D-Glucose 6-phosphate (R02739, EC 5.3.1.9). Catalysed by glucose-6-phosphate isomerase: pgi (Lm4b_02337).
- beta-D-Glucose 6-phosphate <=> D-Glucono-1,5-lactone 6-phosphate. beta-D-Glucose 6-phosphate + NADP+ <=> D-Glucono-1,5-lactone 6-phosphate + NADPH + H+ (R02736, EC 1.1.1.363, 1.1.1.49). Catalysed by glucose-6-phosphate 1-dehydrogenase: Lm4b_01990.
- D-Glucono-1,5-lactone 6-phosphate <=> 6-Phospho-D-gluconate. D-Glucono-1,5-lactone 6-phosphate + H2O <=> 6-Phospho-D-gluconate (R02035, EC 3.1.1.31). Catalysed by 6-phosphogluconolactonase: unnamed protein product (Lm4b_00584).
- 6-Phospho-D-gluconate <=> D-Ribulose 5-phosphate. 6-Phospho-D-gluconate + NADP+ <=> D-Ribulose 5-phosphate + CO2 + NADPH + H+ (R01528, EC 1.1.1.44). Catalysed by 6-phosphogluconate dehydrogenase: Lm4b_01385.
- 6-Phospho-D-gluconate <=> D-Ribulose 5-phosphate. 6-Phospho-D-gluconate + NAD+ <=> D-Ribulose 5-phosphate + CO2 + NADH + H+ (R10221, EC 1.1.1.343). Catalysed by 6-phosphogluconate dehydrogenase: Lm4b_01385.
- beta-D-Glucose 6-phosphate <=> D-Glucono-1,5-lactone 6-phosphate. beta-D-Glucose 6-phosphate + NAD+ <=> D-Glucono-1,5-lactone 6-phosphate + NADH + H+ (R10907, EC 1.1.1.363). Catalysed by glucose-6-phosphate 1-dehydrogenase: Lm4b_01990.
- alpha-D-Glucose 6-phosphate <=> beta-D-Fructose 6-phosphate (R02740, EC 5.3.1.9). Catalysed by glucose-6-phosphate isomerase: pgi.
- alpha-D-Glucose 6-phosphate <=> D-Fructose 6-phosphate (R13199, EC 5.3.1.9). Catalysed by glucose-6-phosphate isomerase: pgi.
- D-Glucose 1-phosphate <=> D-Glucose 6-phosphate (R08639, EC 5.4.2.2). Catalysed by phosphoglucomutase: Lm4b_02444.
- D-Glucose 6-phosphate <=> D-Glucose. ATP + D-Glucose <=> ADP + D-Glucose 6-phosphate (R00299, EC 2.7.1.2). Catalysed by glucokinase: Lm4b_01347.
- D-Gluconic acid <=> 6-Phospho-D-gluconate. ATP + D-Gluconic acid <=> ADP + 6-Phospho-D-gluconate (R01737, EC 2.7.1.12). Catalysed by gluconokinase: Lm4b_02686.
- D-Glucose 6-phosphate <=> D-Fructose 6-phosphate (R00771, EC 5.3.1.9). Catalysed by glucose-6-phosphate isomerase: pgi.
- 1D-myo-Inositol 3-phosphate <=> myo-Inositol. 1D-myo-Inositol 3-phosphate + H2O <=> myo-Inositol + Orthophosphate (R01187, EC 3.1.3.25). Catalysed by myo-inositol-1(or 4)-monophosphatase: Lm4b_01082.
- Starch <=> Maltose + Dextrin. Starch <=> Dextrin + Maltose (R02112, EC 3.2.1.133). Catalysed by cyclomaltodextrinase / maltogenic alpha-amylase / neopullulanase: Lm4b_02150.
- Maltodextrin <=> Maltose. Maltodextrin + H2O <=> Maltose (R11262, EC 3.2.1.133). Catalysed by cyclomaltodextrinase / maltogenic alpha-amylase / neopullulanase: Lm4b_02150.
- L-Homoserine <=> O-Succinyl-L-homoserine. Succinyl-CoA + L-Homoserine <=> CoA + O-Succinyl-L-homoserine (R01777, EC 2.3.1.46). Catalysed by homoserine O-acetyltransferase/O-succinyltransferase: Lm4b_00620.
- O-Succinyl-L-homoserine <=> Succinate + L-Cystathionine. O-Succinyl-L-homoserine + L-Cysteine <=> L-Cystathionine + Succinate (R03260, EC 2.5.1.48). Catalysed by cystathionine gamma-synthase: Lm4b_01693.
- L-Threonine <=> 2-Oxobutanoate. L-Threonine <=> 2-Oxobutanoate + Ammonia (R00996, EC 4.3.1.19). Catalysed by threonine dehydratase: ilvA.
- Fe-coproporphyrin III <=> Coproporphyrin III. Fe-coproporphyrin III + 2 H+ <=> Coproporphyrin III + Fe2+ (R11329, EC 4.99.1.9). Catalysed by protoporphyrin/coproporphyrin ferrochelatase: Lm4b_02238.
- Aminofructose 6-phosphate <=> Iminoerythrose 4-phosphate. Aminofructose 6-phosphate + D-Ribose 5-phosphate <=> Iminoerythrose 4-phosphate + Sedoheptulose 7-phosphate (R06590, EC 2.2.1.1). Catalysed by transketolase: Lm4b_00360, Lm4b_01052, Lm4b_01053, tkt, Lm4b_02633.
- AMP <=> ADP. ATP + AMP <=> 2 ADP (R00127, EC 2.7.4.3). Catalysed by adenylate kinase: adk (Lm4b_02578).
- IMP <=> 1-(5'-Phosphoribosyl)-5-formamido-4-imidazolecarboxamide. IMP + H2O <=> 1-(5'-Phosphoribosyl)-5-formamido-4-imidazolecarboxamide (R01127, EC 3.5.4.10). Catalysed by phosphoribosylaminoimidazolecarboxamide formyltransferase / IMP cyclohydrolase: purH (Lm4b_01779).
- IMP <=> Xanthosine 5'-phosphate. IMP + NAD+ + H2O <=> Xanthosine 5'-phosphate + NADH + H+ (R01130, EC 1.1.1.205). Catalysed by IMP dehydrogenase: Lm4b_00136, guaB (Lm4b_02733).
- Xanthosine 5'-phosphate <=> Xanthine. Xanthosine 5'-phosphate + Diphosphate <=> Xanthine + 5-Phospho-alpha-D-ribose 1-diphosphate (R02142, EC 2.4.2.22, 2.4.2.8). Catalysed by xanthine phosphoribosyltransferase: Lm4b_01901; bifunctional protein TilS/HprT: Lm4b_00217.
- Xanthosine <=> Xanthine. Xanthosine + Orthophosphate <=> Xanthine + alpha-D-Ribose 1-phosphate (R02297, EC 2.4.2.1). Catalysed by purine-nucleoside phosphorylase: pnp (Lm4b_01972); purine-nucleoside phosphorylase: deoD (Lm4b_01872).
- L-Asparagine <=> L-Aspartate. L-Asparagine + H2O <=> L-Aspartate + Ammonia (R00485, EC 3.5.1.1). Catalysed by L-asparaginase: Lm4b_01957.
- L-Asparagine <=> L-Aspartate. ATP + L-Aspartate + L-Glutamine + H2O <=> AMP + Diphosphate + L-Asparagine + L-Glutamate (R00578, EC 6.3.5.4). Catalysed by asparagine synthase (glutamine-hydrolysing): ansB (Lm4b_01676).
- (S)-Lactate <=> Pyruvate. (S)-Lactate + NAD+ <=> Pyruvate + NADH + H+ (R00703, EC 1.1.1.27). Catalysed by L-lactate dehydrogenase: ldh (Lm4b_00208), Lm4b_01544, Lm4b_01680.
- Ethanol <=> Acetaldehyde. Ethanol + NAD+ <=> Acetaldehyde + NADH + H+ (R00754, EC 1.1.1.1). Catalysed by acetaldehyde dehydrogenase / alcohol dehydrogenase: Lm4b_01645.
- 5-Phosphoribosylamine <=> 5-Phospho-alpha-D-ribose 1-diphosphate. 5-Phosphoribosylamine + Diphosphate + L-Glutamate <=> L-Glutamine + 5-Phospho-alpha-D-ribose 1-diphosphate + H2O (R01072, EC 2.4.2.14). Catalysed by amidophosphoribosyltransferase: purF (Lm4b_01782).
- L-Leucine <=> 4-Methyl-2-oxopentanoate. L-Leucine + 2-Oxoglutarate <=> 4-Methyl-2-oxopentanoate + L-Glutamate (R01090, EC 2.6.1.42). Catalysed by branched-chain amino acid aminotransferase: Lm4b_00998.
- alpha-D-Glucose <=> beta-D-Glucose (R01602, EC 5.1.3.3). Catalysed by aldose 1-epimerase: Lm4b_02445.
- beta-D-Glucose <=> beta-D-Glucose 6-phosphate. ATP + beta-D-Glucose <=> ADP + beta-D-Glucose 6-phosphate (R01600, EC 2.7.1.2). Catalysed by glucokinase: Lm4b_01347.
- Apo-[acyl-carrier protein] <=> Acyl-carrier protein. CoA + Apo-[acyl-carrier protein] <=> Adenosine 3',5'-bisphosphate + Acyl-carrier protein (R01625, EC 2.7.8.7). Catalysed by holo-[acyl-carrier protein] synthase: Lm4b_00903.
- alpha-D-Glucose <=> alpha-D-Glucose 6-phosphate. ATP + alpha-D-Glucose <=> ADP + alpha-D-Glucose 6-phosphate (R01786, EC 2.7.1.2). Catalysed by glucokinase: Lm4b_01347.
- N-Acetylornithine <=> N-Acetyl-L-glutamate 5-semialdehyde. N-Acetylornithine + 2-Oxoglutarate <=> N-Acetyl-L-glutamate 5-semialdehyde + L-Glutamate (R02283, EC 2.6.1.11). Catalysed by acetylornithine/N-succinyldiaminopimelate aminotransferase: argD (Lm4b_01599).
- Prunasin <=> Mandelonitrile. Prunasin + H2O <=> Mandelonitrile + D-Glucose (R02558, EC 3.2.1.21). Catalysed by beta-glucosidase: Lm4b_01743, Lm4b_02757; beta-glucosidase: Lm4b_00391.
- N6-Acetyl-LL-2,6-diaminoheptanedioate <=> LL-2,6-Diaminoheptanedioate. N6-Acetyl-LL-2,6-diaminoheptanedioate + H2O <=> Acetate + LL-2,6-Diaminoheptanedioate (R02733, EC 3.5.1.47). Catalysed by N-acetyldiaminopimelate deacetylase: Lm4b_01032.
- Prunasin <=> Amygdalin. Prunasin + D-Glucose <=> Amygdalin + H2O (R02985, EC 3.2.1.21). Catalysed by beta-glucosidase: Lm4b_01743, Lm4b_02757; beta-glucosidase: Lm4b_00391.
- Links (S)-2-Methylbutanoyl-CoA and CoA. (S)-2-Methylbutanoyl-CoA + Enzyme N6-(dihydrolipoyl)lysine <=> CoA + [Dihydrolipoyllysine-residue (2-methylpropanoyl)transferase] S-(2-methylbutanoyl)dihydrolipoyllysine (R03174, EC 2.3.1.168). Catalysed by 2-oxoisovalerate dehydrogenase E2 component (dihydrolipoyl transacylase): Lm4b_01383.
- 5-Phosphoribosylamine <=> 5'-Phosphoribosylglycinamide. ATP + 5-Phosphoribosylamine + Glycine <=> ADP + Orthophosphate + 5'-Phosphoribosylglycinamide (R04144, EC 6.3.4.13). Catalysed by phosphoribosylamine---glycine ligase: purD (Lm4b_01778).
- 5'-Phosphoribosylglycinamide <=> 5'-Phosphoribosyl-N-formylglycinamide. 10-Formyltetrahydrofolate + 5'-Phosphoribosylglycinamide <=> Tetrahydrofolate + 5'-Phosphoribosyl-N-formylglycinamide (R04325, EC 2.1.2.2). Catalysed by phosphoribosylglycinamide formyltransferase 1: purN (Lm4b_01780).
- 5'-Phosphoribosyl-N-formylglycinamide <=> 2-(Formamido)-N1-(5'-phosphoribosyl)acetamidine. ATP + 5'-Phosphoribosyl-N-formylglycinamide + L-Glutamine + H2O <=> ADP + Orthophosphate + 2-(Formamido)-N1-(5'-phosphoribosyl)acetamidine + L-Glutamate (R04463, EC 6.3.5.3). Catalysed by phosphoribosylformylglycinamidine synthase subunit PurS: Lm4b_01785; phosphoribosylformylglycinamidine synthase subunit PurQ / glutaminase: purL; phosphoribosylformylglycinamidine synthase subunit PurL: purQ (Lm4b_01783).
- 2-(Formamido)-N1-(5'-phosphoribosyl)acetamidine <=> Aminoimidazole ribotide. ATP + 2-(Formamido)-N1-(5'-phosphoribosyl)acetamidine <=> ADP + Orthophosphate + Aminoimidazole ribotide (R04208, EC 6.3.3.1). Catalysed by phosphoribosylformylglycinamidine cyclo-ligase: purM (Lm4b_01781).
- Aminoimidazole ribotide <=> 5-Carboxyamino-1-(5-phospho-D-ribosyl)imidazole. ATP + Aminoimidazole ribotide + HCO3- <=> ADP + Orthophosphate + 5-Carboxyamino-1-(5-phospho-D-ribosyl)imidazole (R07404, EC 6.3.4.18). Catalysed by 5-(carboxyamino)imidazole ribonucleotide synthase: purK (Lm4b_01788).
- 5-Carboxyamino-1-(5-phospho-D-ribosyl)imidazole <=> 1-(5-Phospho-D-ribosyl)-5-amino-4-imidazolecarboxylate (R07405, EC 5.4.99.18). Catalysed by 5-(carboxyamino)imidazole ribonucleotide mutase: purE (Lm4b_01789).
- 1-(5-Phospho-D-ribosyl)-5-amino-4-imidazolecarboxylate <=> 1-(5'-Phosphoribosyl)-5-amino-4-(N-succinocarboxamide)-imidazole. ATP + 1-(5-Phospho-D-ribosyl)-5-amino-4-imidazolecarboxylate + L-Aspartate <=> ADP + Orthophosphate + 1-(5'-Phosphoribosyl)-5-amino-4-(N-succinocarboxamide)-imidazole (R04591, EC 6.3.2.6). Catalysed by phosphoribosylaminoimidazole-succinocarboxamide synthase: purC (Lm4b_01786).
- 1-(5'-Phosphoribosyl)-5-amino-4-(N-succinocarboxamide)-imidazole <=> 1-(5'-Phosphoribosyl)-5-amino-4-imidazolecarboxamide. 1-(5'-Phosphoribosyl)-5-amino-4-(N-succinocarboxamide)-imidazole <=> Fumarate + 1-(5'-Phosphoribosyl)-5-amino-4-imidazolecarboxamide (R04559, EC 4.3.2.2). Catalysed by adenylosuccinate lyase: purB (Lm4b_01787).
- 1-(5'-Phosphoribosyl)-5-amino-4-imidazolecarboxamide <=> 1-(5'-Phosphoribosyl)-5-formamido-4-imidazolecarboxamide. 10-Formyltetrahydrofolate + 1-(5'-Phosphoribosyl)-5-amino-4-imidazolecarboxamide <=> Tetrahydrofolate + 1-(5'-Phosphoribosyl)-5-formamido-4-imidazolecarboxamide (R04560, EC 2.1.2.3). Catalysed by phosphoribosylaminoimidazolecarboxamide formyltransferase / IMP cyclohydrolase: purH.
- N6-Acetyl-LL-2,6-diaminoheptanedioate <=> N-Acetyl-L-2-amino-6-oxopimelate. N6-Acetyl-LL-2,6-diaminoheptanedioate + 2-Oxoglutarate <=> N-Acetyl-L-2-amino-6-oxopimelate + L-Glutamate (R04467, EC 2.6.1.-). Catalysed by aminotransferase: Lm4b_01026.
- 2-Octaprenyl-6-methoxy-1,4-benzoquinone <=> 2-Octaprenyl-3-methyl-6-methoxy-1,4-benzoquinone. 2-Octaprenyl-6-methoxy-1,4-benzoquinone + S-Adenosyl-L-methionine <=> 2-Octaprenyl-3-methyl-6-methoxy-1,4-benzoquinone + S-Adenosyl-L-homocysteine (R04990). Catalysed by demethylmenaquinone methyltransferase / 2-methoxy-6-polyprenyl-1,4-benzoquinol methylase: menH.
- Links Sinigrin and Sinigrin-6-phosphate. Sinigrin + Protein N(pi)-phospho-L-histidine <=> Sinigrin-6-phosphate + Protein histidine (R13791, EC 2.7.1.-). Catalysed by beta-glucoside PTS system EIICBA component: Lm4b_00030, Lm4b_01055, Lm4b_02747.
- UDP-glucose <=> D-Glucose 1-phosphate. UTP + D-Glucose 1-phosphate <=> Diphosphate + UDP-glucose (R00289, EC 2.7.7.9). Catalysed by UTP--glucose-1-phosphate uridylyltransferase: Lm4b_01098.
- D-Fructose <=> D-Fructose 6-phosphate. ATP + D-Fructose <=> ADP + D-Fructose 6-phosphate (R00760, EC 2.7.1.4). Catalysed by fructokinase: Lm4b_00828.
- Sucrose <=> D-Fructose. Sucrose + H2O <=> D-Fructose + D-Glucose (R00801, EC 3.2.1.20). Catalysed by alpha-glucosidase: Lm4b_00180.
- (S)-3-Methyl-2-oxopentanoic acid + Enzyme N6-(lipoyl)lysine <=> [Dihydrolipoyllysine-residue (2-methylpropanoyl)transferase] S-(2-methylbutanoyl)dihydrolipoyllysine + CO2 (R04225, EC 1.2.4.4). Catalysed by 2-oxoisovalerate dehydrogenase E1 component subunit alpha: Lm4b_01381; 2-oxoisovalerate dehydrogenase E1 component subunit beta: Lm4b_01382.
- Enzyme N6-(dihydrolipoyl)lysine + NAD+ <=> Enzyme N6-(lipoyl)lysine + NADH + H+ (R07618, EC 1.8.1.4). Catalysed by dihydrolipoyl dehydrogenase: PdhD, Lm4b_01380.
- Sinigrin-6-phosphate + H2O <=> Allyl isothiocyanate + Sulfate + D-Glucose 6-phosphate (R13792, EC 3.2.1.86). Catalysed by 6-phospho-beta-glucosidase: Lm4b_00021, Lm4b_00284, Lm4b_00299, Lm4b_00338, Lm4b_00600, Lm4b_00937, Lm4b_02736, Lm4b_02746.

[Other genes on the map]
- Lm4b_01883: Putative pyruvate phosphate dikinase [K01006; EC 2.7.9.1]
- plsX (Lm4b_01825): Putative plsX protein involved in fatty acid/phospholipid synthesis [K03621; EC 2.3.1.274]

[Modules complete in this genome]
- Valine/isoleucine biosynthesis, pyruvate => valine / 2-oxobutanoate => isoleucine (M00019)
- Cysteine biosynthesis, serine => cysteine (M00021)
- Shikimate pathway, phosphoenolpyruvate + erythrose-4P => chorismate (M00022)
- Tryptophan biosynthesis, chorismate => tryptophan (M00023)
- C10-C20 isoprenoid biosynthesis, bacteria (M00364)
- Histidine biosynthesis, PRPP => histidine (M00026)
- Menaquinone biosynthesis, chorismate (+ polyprenyl-PP) => menaquinol (M00116)
- Pantothenate biosynthesis, valine/L-aspartate => pantothenate (M00119)
- Threonine biosynthesis, aspartate => homoserine => threonine (M00018)
- C5 isoprenoid biosynthesis, non-mevalonate pathway (M00096)
- Leucine biosynthesis, 2-oxoisovalerate => 2-oxoisocaproate (M00432)

[Related pathways]
- Glycolysis / Gluconeogenesis; Citrate cycle (TCA cycle); Pentose phosphate pathway; Ubiquinone and other terpenoid-quinone biosynthesis; Arginine biosynthesis; Purine metabolism; Alanine, aspartate and glutamate metabolism; Glycine, serine and threonine metabolism; Monobactam biosynthesis; Cysteine and methionine metabolism; Valine, leucine and isoleucine degradation; Valine, leucine and isoleucine biosynthesis; Lysine biosynthesis; Carbapenem biosynthesis; Histidine metabolism; Tryptophan metabolism; Phenylalanine, tyrosine and tryptophan biosynthesis; Novobiocin biosynthesis; Cyanoamino acid metabolism; Starch and sucrose metabolism; Streptomycin biosynthesis; Glycerophospholipid metabolism; Glyoxylate and dicarboxylate metabolism; Butanoate metabolism; Riboflavin metabolism; Pantothenate and CoA biosynthesis; Porphyrin metabolism; Terpenoid backbone biosynthesis; Carotenoid biosynthesis; Biosynthesis of various plant secondary metabolites
